Lactobacillus hilgardii DSM 20176 = ATCC 8290 (Tjmoutinho/Lactobacillus), a genome-scale metabolic model of Lentilactobacillus hilgardii DSM 20176 = ATCC 8290: subsystems with one or two reactions
The model file names no subsystems; reactions are grouped by the subsystem or pathway that their identifiers have in BiGG, VMH, KEGG or MetaCyc, so a group may be only a fragment of its pathway.

Benzoate degradation
- NADP + (S)-3-Hydroxybutyryl-CoA ⇌ NADPH + H+ + Acetoacetyl-CoA in the cytosol. (S)-3-Hydroxybutanoyl-CoA:NADP+ oxidoreductase (EC 1.1.1.157), encoded by 1423757_._3_._peg_._1601 or 1423757_._3_._peg_._1601.
- H+ + 4-Carboxymuconolactone → CO2 + 3-oxoadipate-enol-lactone in the cytosol. 4-Carboxymuconolactone carboxy-lyase (EC 4.1.1.44), encoded by 1423757_._3_._peg_._157.

Limonene and pinene degradation
- H2O + NAD + trans-2-Methyl-5-isopropylhexa-2,5-dienal ⇌ NADH + 2 H+ + trans-2-Methyl-5-isopropylhexa-2,5-dienoic acid in the cytosol. trans-2-Methyl-5-isopropylhexa-2,5-dienal dehydrogenase (EC 1.2.1.-), encoded by 1423757_._3_._peg_._1552.
- H2O + NAD + cis-2-Methyl-5-isopropylhexa-2,5-dienal ⇌ NADH + 2 H+ + cis-2-Methyl-5-isopropylhexa-2,5-dienoic acid in the cytosol. cis-2-Methyl-5-isopropylhexa-2,5-dienal dehydrogenase (EC 1.2.1.-), encoded by 1423757_._3_._peg_._1552.

S-adenosyl-L-methionine cycle I
- S-Ribosylhomocysteine → Homocysteine + 4-5-dihydroxy-2-3-pentanedione in the cytosol. S-ribosylhomocysteine lyase (EC 4.4.1.21), encoded by 1423757_._3_._peg_._1847.

superpathway of purines degradation in plants
- H2O + H+ + Guanosine ⇌ NH3 + Xanthosine in the cytosol. Guanosine aminohydrolase (EC 3.5.4.15), encoded by 1423757_._3_._peg_._2018.

homospermidine biosynthesis
- Putrescine + Spermidine ⇌ 1,3-Propanediamine + Homospermidine in the cytosol. Spermidine:putrescine 4-aminobutyltransferase (propane-1,3-diamine-forming) (EC 2.5.1.44, 2.5.1.45), encoded by 1423757_._3_._peg_._1475.

(aminomethyl)phosphonate degradation
- H2O + PPi → 2 Phosphate + H+ in the cytosol. diphosphate phosphohydrolase (EC 3.6.1.1), encoded by 1423757_._3_._peg_._2542.

Tropane, piperidine and pyridine alkaloid biosynthesis
- 2 Putrescine ⇌ NH3 + Homospermidine in the cytosol. Putrescine:putrescine 4-aminobutyltransferase (ammonia-forming) (EC 2.5.1.44), encoded by 1423757_._3_._peg_._1475.

Phosphonate and phosphinate metabolism
- CTP + Ciliatine ⇌ PPi + H+ + CMPciliatine in the cytosol. CTP:ethanolamine-phosphate cytidylyltransferase (EC 2.7.7.14), encoded by 1423757_._3_._peg_._1777.
- H2O + Phosphonoacetaldehyde → Phosphate + H+ + Acetaldehyde in the cytosol. 2-Phosphonoacetaldehyde phosphonohydrolase (EC 3.11.1.1), encoded by 1423757_._3_._peg_._1231.

Ascorbate and aldarate metabolism
- D-Mucic acid → H2O + 5-Dehydro-4-deoxy-D-glucarate in the cytosol. galactarate hydro-lyase (5-dehydro-4-deoxy-D-glucarate-forming) (EC 4.2.1.42), encoded by 1423757_._3_._peg_._1478.
- Phosphate + H+ + GDP-L-galactose ⇌ GDP + L-Galactose 1-phosphate in the cytosol. rxn07493 (EC 2.7.7.-, 2.7.7.69), encoded by 1423757_._3_._peg_._448.

Taurine and hypotaurine metabolism
- ATP + Acetate ⇌ ADP + Acetylphosphate in the cytosol. ATP:acetate phosphotransferase (EC 2.7.2.1, 2.7.2.15), encoded by 1423757_._3_._peg_._321 or 1423757_._3_._peg_._793.
- Phosphate + Acetyl-CoA ⇌ CoA + Acetylphosphate in the cytosol. acetyl-CoA:phosphate acetyltransferase (EC 2.3.1.8), encoded by 1423757_._3_._peg_._647.

2-deoxy-D-glucose 6-phosphate degradation
- NAD + 2-Deoxy-D-gluconate ⇌ NADH + H+ + 3-Dehydro-2-deoxy-D-gluconate in the cytosol. 2-deoxy-D-gluconate 3-dehydrogenase (EC 1.1.1.125), encoded by 1423757_._3_._peg_._2555.

Inositol phosphate metabolism
- H2O + Inositol 1-phosphate → Phosphate + L-Inositol in the cytosol. 1D-myo-Inositol 1-phosphate phosphohydrolase (EC 3.1.3.25), encoded by 1423757_._3_._peg_._1993.
- H2O + Inositol 4-phosphate → Phosphate + L-Inositol in the cytosol. 1D-myo-Inositol 4-phosphate phosphohydrolase (EC 3.1.3.25), encoded by 1423757_._3_._peg_._1993.

pyruvate fermentation to opines
- H2O + NAD + beta-Alanopine ⇌ NADH + Pyruvate + H+ + beta-Alanine in the cytosol. N-(D-1-carboxyethyl)-beta-alanine:NAD+ oxidoreductase (beta-alanine-forming) (EC 1.5.1.26), encoded by 1423757_._3_._peg_._451.

poly(ribitol phosphate) wall teichoic acid biosynthesis I (B. subtilis)
- UDP-N-acetyl-D-mannosamine + Undecaprenyl diphospho N-acetyl-glucosamine ⇌ UDP + N-Acetyl-beta-D-mannosaminyl-1,4-N-acetyl-D- glucosaminyldiphosphoundecaprenol in the cytosol. UDP-N-acetyl-D-mannosamine:N-acetyl-beta-D-glucosaminyldiphosphoundecaprenol beta-1,4-N-acetylmannosaminyltransferase (EC 2.4.1.187), encoded by 1423757_._3_._peg_._522.

Steroid biosynthesis
- S-Adenosyl-L-methionine + Cycloartenol ⇌ S-Adenosyl-homocysteine + H+ + 24-Methylenecycloartanol in the cytosol. rxn07312 (EC 2.1.1.41), encoded by 1423757_._3_._peg_._450.
- S-Adenosyl-L-methionine + Zymosterol ⇌ S-Adenosyl-homocysteine + H+ + Fecosterol in the cytosol. S-Adenosyl-L-methionine:zymosterol C-methyltransferase (EC 2.1.1.41), encoded by 1423757_._3_._peg_._450.

Sphingolipid metabolism
- H2O + Sphingomyelin ⇌ H+ + Ceramide + Phosphocholine in the cytosol. Sphingomyelin cholinephosphohydrolase (EC 3.1.4.12), encoded by 1423757_._3_._peg_._1338.
- Neu5Ac + Cerebroside ⇌ H2O + GM4 in the cytosol. Acylneuraminyl hydrolase (EC 3.2.1.18), encoded by 1423757_._3_._peg_._2310.

fructan biosynthesis
- 2 Sucrose ⇌ D-Glucose + 1F-beta-D-Fructosylsucrose in the cytosol. sucrose:sucrose 1'-beta-D-fructosyltransferase (EC 2.4.1.99), encoded by 1423757_._3_._peg_._1503 or 1423757_._3_._peg_._521.

glycerol degradation I
- Glycerol [cytosol] ⇌ Glycerol [extracellular]. glycerol transport in/out via diffusion reversible, encoded by 1423757_._3_._peg_._1473.

citrate lyase activation
- ATP + Dephospho-CoA ⇌ Adenine + 2'-(5''-triphosphoribosyl)-3'-dephospho-CoA in the cytosol. ATP:3'-dephospho-CoA 5-triphosphoribosyltransferase (EC 2.4.2.52, 2.7.8.25), encoded by 1423757_._3_._peg_._887.

Clavulanic acid biosynthesis
- L-Arginine + Glyceraldehyde3-phosphate ⇌ Phosphate + H+ + L-N2-(2-Carboxyethyl)arginine in the cytosol. rxn03762 (EC 2.5.1.66), encoded by 1423757_._3_._peg_._404 or 1423757_._3_._peg_._877.

acetyl-CoA fermentation to butanoate II
- NADP + 3-Hydroxybutanoyl-CoA ⇌ NADPH + 2 H+ + Acetoacetyl-CoA in the cytosol. (S)-3-Hydroxybutanoyl-CoA:NADP+ oxidoreductase (EC 1.1.1.157, 1.1.1.36), encoded by 1423757_._3_._peg_._1601.

Synthesis and degradation of ketone bodies
- H2O + Acetyl-CoA + Acetoacetyl-CoA → CoA + H+ + HMG-CoA in the cytosol. acetyl-CoA:acetoacetyl-CoA C-acetyltransferase (thioester-hydrolysing, carboxymethyl-forming) (EC 2.3.3.10, 4.1.3.5), encoded by 1423757_._3_._peg_._785.

1,3-propanediol biosynthesis (engineered)
- D-Glucose [extracellular] + H+ [extracellular] ⇌ D-Glucose [cytosol] + H+ [cytosol]. D-glucose transport in via proton symport, encoded by 1423757_._3_._peg_._2433.

Arachidonic acid metabolism
- 2 GSH + 15(S)-HPETE ⇌ H2O + Oxidized glutathione + 15(S)-HETE in the cytosol. Glutathione: 15-HPETE oxidoreductase (EC 1.11.1.9), encoded by 1423757_._3_._peg_._2396.
- 2 GSH + 5(S)-HPETE ⇌ H2O + Oxidized glutathione + 5-HETE in the cytosol. Glutathione: 5-HPETE oxidoreductase (EC 1.11.1.9), encoded by 1423757_._3_._peg_._2396.

Ether lipid metabolism
- CMP + 2 H+ + Plasmenylethanolamine ⇌ CDPethanolamine + 1-Alkenyl-2-acylglycerol in the cytosol. rxn07261 (EC 2.7.8.1), encoded by 1423757_._3_._peg_._2044.
- CDPethanolamine + 1-Alkyl-2-acylglycerol ⇌ CMP + 2 H+ + 1-Alkyl-2-acylglycerophosphoethanolamine in the cytosol. CDPethanolamine:1-alkyl-2-acylglycerol ethanolaminephosphotransferase (EC 2.7.8.1), encoded by 1423757_._3_._peg_._2044.

Lipoic acid metabolism
- ATP + Lipoate ⇌ PPi + Lipoyl-AMP in the cytosol. ATP:lipoate adenylyltransferase (EC 2.7.7.63), encoded by 1423757_._3_._peg_._1429 or 1423757_._3_._peg_._2386 or 1423757_._3_._peg_._2399 or 1423757_._3_._peg_._2686 or 1423757_._3_._peg_._338.

Polycyclic aromatic hydrocarbon degradation
- H2O + NAD + 1-Hydroxy-2-naphthaldehyde ⇌ NADH + 2 H+ + 1-Hydroxy-2-naphthoate in the cytosol. rxn03921 (EC 1.2.1.-), encoded by 1423757_._3_._peg_._1552.
- H2O + NAD + o-Formylbenzoic acid ⇌ NADH + 2 H+ + Phthalate in the cytosol. 2-formylbenzoate:NAD+ oxidoreductase (EC 1.2.1.78), encoded by 1423757_._3_._peg_._1552.

Chloroalkane and chloroalkene degradation
- NAD + trans-3-Chloro-2-propene-1-ol ⇌ NADH + H+ + 3-Chloroallyl aldehyde in the cytosol. trans-3-Chloro-2-propene-1-ol:NAD+ oxidoreductase (EC 1.1.1.1), encoded by 1423757_._3_._peg_._1784 or 1423757_._3_._peg_._347 or 1423757_._3_._peg_._632 or 1423757_._3_._peg_._947.
- NAD + cis-3-Chloro-2-propene-1-ol ⇌ NADH + H+ + cis-3-Chloroallyl aldehyde in the cytosol. cis-3-Chloro-2-propene-1-ol:NAD+ oxidoreductase (EC 1.1.1.1), encoded by 1423757_._3_._peg_._1784 or 1423757_._3_._peg_._347 or 1423757_._3_._peg_._632 or 1423757_._3_._peg_._947.

Flavone and flavonol biosynthesis
- S-Adenosyl-L-methionine + Apigenin ⇌ S-Adenosyl-homocysteine + H+ + Acacetin in the cytosol. S-Adenosyl-L-methionine:5,7,4'-trihydroxyflavone 4'-O-methyltransferase (EC 2.1.1.75), encoded by 1423757_._3_._peg_._163.

Carbon fixation in photosynthetic organisms
- H2O + Sedoheptulose 1,7-bisphosphate → Phosphate + Sedoheptulose7-phosphate in the cytosol. Sedoheptulose 1,7-bisphosphate 1-phosphohydrolase (EC 3.1.3.11, 3.1.3.37), encoded by 1423757_._3_._peg_._2025.
- Phosphate + D-fructose-6-phosphate → H2O + Acetylphosphate + D-Erythrose4-phosphate in the cytosol. D-fructose-6-phosphate D-erythrose-4-phosphate-lyase (adding phosphate; acetyl-phosphate-forming) (EC 4.1.2.22), encoded by 1423757_._3_._peg_._342 or 1423757_._3_._peg_._922 or 1423757_._3_._peg_._923.

rubber biosynthesis
- Isopentenyldiphosphate + Farnesyldiphosphate → PPi + H+ + trans,trans,cis-Geranylgeranyl diphosphate in the cytosol. Farnesyl diphosphate:Isopentenyl diphosphate farnesyl cistransferase (EC 2.5.1.-), encoded by 1423757_._3_._peg_._771.

Nitrogen metabolism
- H2O + NADP + Nitrite ⇌ NADPH + H+ + Nitrate in the cytosol. nitrite:NADP+ oxidoreductase (EC 1.7.1.2, 1.7.1.3), encoded by 1423757_._3_._peg_._226.

sophoraflavanone G biosynthesis
- DMAPP + Leachianone G ⇌ PPi + H+ + Sophoraflavanone G in the cytosol. dimethylallyl-diphosphate:leachianone-G 2''-dimethylallyltransferase (EC 2.5.1.71), encoded by 1423757_._3_._peg_._1809.

heterolactic fermentation
- NAD + 6-Phospho-D-gluconate ⇌ NADH + CO2 + D-Ribulose5-phosphate in the cytosol. rxn11040 (EC 1.1.1.343, 1.1.1.44), encoded by 1423757_._3_._peg_._324 or 1423757_._3_._peg_._359.

ATP biosynthesis
- ADP [cytosol] + Phosphate [cytosol] + 4 H+ [extracellular] ⇌ H2O [cytosol] + ATP [cytosol] + 3 H+ [cytosol]. F(1)-ATPase (EC 3.6.3.14, 7.1.2.2), encoded by 1423757_._3_._peg_._879 and 1423757_._3_._peg_._880 and 1423757_._3_._peg_._881 and 1423757_._3_._peg_._882.

D-Alanine metabolism
- L-Alanine ⇌ D-Alanine in the cytosol. alanine racemase (EC 5.1.1.1), encoded by 1423757_._3_._peg_._395 or 1423757_._3_._peg_._1743.
- ATP + 2 D-Alanine → ADP + Phosphate + H+ + Ala-Ala in the cytosol. D-AlanineD-Alanine ligase (ADP-forming) (EC 6.3.2.4), no gene assigned.

Lipopolysaccharide biosynthesis
- CTP + KDO → PPi + H+ + CMP-KDO in the cytosol. CTP:3-deoxy-D-manno-octulosonate cytidylyltransferase (EC 2.7.7.38), encoded by 1423757_._3_._peg_._770.

superpathway of methylglyoxal degradation
- D-Lactate + Ubiquinone-8 → Pyruvate + Ubiquinol-8 in the cytosol. D-lactate dehydrogenase (EC 1.1.-.-, 1.1.2.4, 1.1.5.-), encoded by 1423757_._3_._peg_._1101 or 1423757_._3_._peg_._2401 or 1423757_._3_._peg_._778.

dibenzothiophene desulfurization
- H2O + 2'-Hydroxybiphenyl-2-sulfinate ⇌ Sulfite + 2-Biphenylol in the cytosol. 2'-hydroxybiphenyl-2-sulfinate sulfohydrolase (EC 3.13.1.3), encoded by 1423757_._3_._peg_._231 or 1423757_._3_._peg_._586.

Toluene degradation
- NAD + (Hydroxymethylphenyl)succinyl-CoA ⇌ NADH + H+ + Benzoylsuccinyl-CoA in the cytosol. (3S)-3-Hydroxyacyl-CoA:NAD+ oxidoreductase (EC 1.1.1.35), encoded by 1423757_._3_._peg_._1601.

Carotenoid biosynthesis
- Violaxanthin ⇌ Neoxanthin in the cytosol. violaxanthin-neoxanthin isomerase (epoxide-opening) (EC 5.3.99.9), encoded by 1423757_._3_._peg_._1134 or 1423757_._3_._peg_._506 or 1423757_._3_._peg_._630.
- 9'-cis-Neoxanthin ⇌ 9-cis-Violaxanthin in the cytosol. violaxanthin-neoxanthin isomerase (epoxide-opening) (EC 5.3.99.9), encoded by 1423757_._3_._peg_._1134 or 1423757_._3_._peg_._506 or 1423757_._3_._peg_._630.

Cyanoamino acid metabolism
- (Z)-Phenylacetaldehyde oxime ⇌ H2O + Benzyl cyanide in the cytosol. (Z)-phenylacetaldehyde-oxime hydro-lyase (EC 4.99.1.7), encoded by 1423757_._3_._peg_._395.

ophiobolin F biosynthesis
- Isopentenyldiphosphate + Geranylgeranyl diphosphate → PPi + H+ + pendp in the cytosol. geranylgeranyl-diphosphate:isopentenyl-diphosphate transtransferase (EC 2.5.1.81), encoded by 1423757_._3_._peg_._430.

Indole alkaloid biosynthesis
- H2O + 17-O-Acetylnorajmaline ⇌ Acetate + H+ + Norajmaline in the cytosol. 17-O-acetylnorajmaline O-acetylhydrolase (EC 3.1.1.80), encoded by 1423757_._3_._peg_._298.

Metabolism of xenobiotics by cytochrome P450
- NADH + H+ + Chloral hydrate ⇌ H2O + NAD + Trichloroethanol in the cytosol. Trichloroethanol:NAD+ oxidoreductase (EC 1.1.1.1), encoded by 1423757_._3_._peg_._1784 or 1423757_._3_._peg_._347 or 1423757_._3_._peg_._632 or 1423757_._3_._peg_._947.

Glycosphingolipid biosynthesis - ganglio series
- CMP-N-acetylneuraminate + GM3 ⇌ CMP + H+ + GD3 in the cytosol. CMP-N-acetylneuraminate:alpha-N-acetylneuraminyl-2,3-beta-D-galactoside alpha-2,8-N-acetylneuraminyltransferase (EC 2.4.99.8), encoded by 1423757_._3_._peg_._1826.

L-methionine salvage from L-homocysteine
- Homocysteine + S-Methyl-L-methionine ⇌ 2 L-Methionine + H+ in the cytosol. S-methylmethionine homocysteine transmethylase (EC 2.1.1.10), encoded by 1423757_._3_._peg_._1264.

Zeatin biosynthesis
- ATP + DMAPP ⇌ PPi + H+ + Isopentenyl-ATP in the cytosol. 2-Isopentenyl-diphosphate:ATP delta2-isopentenyltransferase (EC 2.5.1.-, 2.5.1.112), encoded by 1423757_._3_._peg_._1678.
- ADP + DMAPP ⇌ PPi + H+ + Isopentenyl-ADP in the cytosol. 2-Isopentenyl-diphosphate:ADP delta2-isopentenyltransferase (EC 2.5.1.-, 2.5.1.112), encoded by 1423757_._3_._peg_._1678.

L-lysine biosynthesis V
- NADPH + H+ + N2-Acetyl-L-aminoadipyl-delta-phosphate → NADP + Phosphate + N2-Acetyl-L-aminoadipate semialdehyde in the cytosol. rxn04658 (EC 1.2.1.-), encoded by 1423757_._3_._peg_._1552.

Sesquiterpenoid and triterpenoid biosynthesis
- Farnesyldiphosphate ⇌ PPi + H+ + alpha-Farnesene in the cytosol. (2E,6E)-farnesyl-diphosphate lyase [(3E,6E)-alpha-farnesene-forming] (EC 4.2.3.46), encoded by 1423757_._3_._peg_._2439.

superpathway of cytosolic glycolysis (plants), pyruvate dehydrogenase and TCA cycle
- NAD + CoA + 2-Oxoglutarate ⇌ NADH + CO2 + Succinyl-CoA in the cytosol. 2-Oxoglutarate dehydrogenase complex (EC 1.2.1.M9, 1.2.4.2, 1.8.1.4), encoded by 1423757_._3_._peg_._2581.

Drug metabolism - other enzymes
- PRPP + 5-FU ⇌ PPi + 5-Fluorouridine monophosphate in the cytosol. 5-fluorouridine monophosphate:diphosphate phospho-alpha-D-ribosyl-transferase (EC 2.4.2.10), encoded by 1423757_._3_._peg_._1303.
- H2O + H+ + 5'-Deoxy-5-fluorocytidine ⇌ NH3 + Doxifluridine in the cytosol. 5'-deoxy-5-fluorocytidine aminohydrolase (EC 3.5.4.5), encoded by 1423757_._3_._peg_._1823.

Styrene degradation
- H2O + Acrylamide → NH3 + Acrylate in the cytosol. AMID5 (EC 3.5.1.4), encoded by 1423757_._3_._peg_._1037.

C5-Branched dibasic acid metabolism
- CO2 + 2-Oxobutyrate ⇌ H+ + Methyloxaloacetate in the cytosol. methyloxaloacetate carboxy-lyase (2-oxobutanoate-forming) (EC 4.1.1.3), encoded by 1423757_._3_._peg_._469.

Tyrosine metabolism
- O2 + 2 p-hydroxyphenylpyruvate ⇌ 2 CO2 + 2 4-Hydroxyphenylacetate in the cytosol. 4-Hydroxyphenylpyruvate:oxygen oxidoreductase (decarboxylating) (EC 1.2.3.13), encoded by 1423757_._3_._peg_._1071 or 1423757_._3_._peg_._2105 or 1423757_._3_._peg_._917 or 1423757_._3_._peg_._929.
- NAD + 3,4-Dihydroxyphenylethyleneglycol ⇌ NADH + H+ + 3,4-Dihydroxymandelaldehyde in the cytosol. 3,4-Dihydroxyphenylethyleneglycol:NAD+ oxidoreductase (EC 1.1.1.1), encoded by 1423757_._3_._peg_._1784 or 1423757_._3_._peg_._347 or 1423757_._3_._peg_._632 or 1423757_._3_._peg_._947.

sedoheptulose bisphosphate bypass
- ATP + Sedoheptulose7-phosphate ⇌ ADP + H+ + Sedoheptulose 1,7-bisphosphate in the cytosol. ATP:Sedoheptulose 7-phosphate 1-phosphotransferase (EC 2.7.1.11), encoded by 1423757_._3_._peg_._111 or 1423757_._3_._peg_._1717.

pentose phosphate pathway (oxidative branch) I
- NADP + D-glucose-6-phosphate ⇌ NADPH + H+ + 6-phospho-D-glucono-1-5-lactone in the cytosol. D-glucose-6-phosphate:NADP+ 1-oxidoreductase (EC 1.1.1.363, 1.1.1.49), encoded by 1423757_._3_._peg_._357.

superpathway of pentose and pentitol degradation
- D-Arabinonate ⇌ H2O + 2-Dehydro-3-deoxy-D-xylonate in the cytosol. D-Arabinonate hydro-lyase (EC 4.2.1.5), encoded by 1423757_._3_._peg_._2457.

L-isoleucine degradation I
- NAD + CoA + 3MOP → NADH + CO2 + 2-Methylbutyryl-CoA in the cytosol. (S)-3-methyl-2-oxopentanoate:NAD+ 2-oxidoreductase (CoA-methylbutanoylating) (EC 1.2.1.-, 1.2.1.25), no gene assigned.

enterobacterial common antigen biosynthesis
- UDP-N-acetylglucosamine + Undecaprenylphosphate → UMP + Undecaprenyl diphospho N-acetyl-glucosamine in the cytosol. UDP-N-acetyl-D-glucosamine:undecaprenyl-phosphate N-acetyl-D-glucosamine phosphotransferase (EC 2.7.8.33), no gene assigned.

L-leucine degradation I
- NAD + CoA + 4MOP → NADH + CO2 + Isovaleryl-CoA in the cytosol. 4-methyl-2-oxopentanoate:NAD+ oxidoreductase (CoA-mehtylpropanoylating) (EC 1.2.1.25), no gene assigned.

superpathway of branched chain amino acid biosynthesis
- NADPH + H+ + 2-Aceto-2-hydroxybutanoate → NADP + 2,3-Dihydroxy-3-methylvalerate in the cytosol. ketol-acid reductoisomerase (2-Acetolactate) (EC 1.1.1.86), no gene assigned.